Tyrosine metabolism in Salmonella enterica subsp. enterica serovar Typhimurium str. LT2
Subsystem of iRR1083 (opencobra/m_model_collection), a genome-scale metabolic model of Salmonella enterica subsp. enterica serovar Typhimurium str. LT2. It holds 4 reactions and 4 genes.
The model file names no subsystems; reactions are grouped by the subsystem or pathway that their identifiers have in BiGG, VMH, KEGG or MetaCyc, so a group may be only a fragment of its pathway.

- 2 Hydroxyhepta 2 4 dienedioate <-> 2 Oxohept 3 ene 1 7 dioate in the cytosol. 2 hydroxyhepta 2 4 diene 1 7 dioate isomerase, encoded by hpaG [STM1101].
- H2O + 2 Oxohept 3 ene 1 7 dioate -> 2 4 Dihydroxyhept 2 enedioate in the cytosol. 2 oxo hept 3 ene 1 7 dioate hydratase (EC 4.2.1.-), encoded by hpaH [STM1105].
- Formaldehyde + Reduced glutathione + Nicotinamide adenine dinucleotide <-> H + Nicotinamide adenine dinucleotide reduced + S Formylglutathione in the cytosol. formaldehyde dehydrogenase (EC 1.1.1.284, 1.2.1.1), encoded by STM1627.
- H2O + S Formylglutathione <-> Reduced glutathione + H + Formate in the cytosol. S Formylglutathione hydralase, encoded by yeiG [STM2194].

Genes: STM1627, hpaG, hpaH, yeiG